Terpenoid backbone biosynthesis in Staphylococcus intermedius
Subsystem of Staphylococcus_intermedius_ATCC_27335 (opencobra/cobratoolbox), a genome-scale metabolic model of Staphylococcus intermedius. It holds 11 reactions and 1 gene.

reaction | equation | compartment | EC | gene rule | PMID
DXPS: 1-deoxy-D-xylulose 5-phosphate synthase | Glyceraldehyde 3-phosphate + H+ + pyruvate → CO2 + 1-deoxy-D-xylulose 5-phosphate | cytosol | 2.2.1.7 | - | -
DXPRIi: 1-deoxy-D-xylulose reductoisomerase | 1-deoxy-D-xylulose 5-phosphate + H+ + NADPH → 2-C-methyl-D-erythritol 4-phosphate + NADP+ | cytosol | 1.1.1.267 | - | -
MEPCT: 2-C-methyl-D-erythritol 4-phosphate cytidylyltransferase | 2-C-methyl-D-erythritol 4-phosphate + CTP + H+ → 4-(cytidine 5-diphospho)-2-C-methyl-D-erythritol + Diphosphate | cytosol | 2.7.7.60 | - | -
CDPMEK: 4-(cytidine 5-diphospho)-2-C-methyl-D-erythritol kinase | 4-(cytidine 5-diphospho)-2-C-methyl-D-erythritol + ATP → 2-phospho-4-(cytidine 5-diphospho)-2-C-methyl-D-erythritol + ADP + H+ | cytosol | 2.7.1.148 | - | -
MECDPS: 2-C-methyl-D-erythritol 2,4-cyclodiphosphate synthase | 2-phospho-4-(cytidine 5-diphospho)-2-C-methyl-D-erythritol → 2-C-methyl-D-erythritol 2,4-cyclodiphosphate + CMP | cytosol | 4.6.1.12 | - | -
MECDPDH2: 2C-methyl-D-erythritol 2,4 cyclodiphosphate dehydratase | 2-C-methyl-D-erythritol 2,4-cyclodiphosphate + NADH → 1-hydroxy-2-methyl-2-(E)-butenyl 4-diphosphate + H2O + NAD+ | cytosol | - | - | -
DMPPS: 1-hydroxy-2-methyl-2-(E)-butenyl 4-diphosphate reductase (dmpp) | 1-hydroxy-2-methyl-2-(E)-butenyl 4-diphosphate + H+ + NADH → Dimethylallyl diphosphate + H2O + NAD+ | cytosol | 1.17.1.2 | - | -
GGTT: geranylgeranyltranstransferase | 2-trans,6-trans,10-trans-geranylgeranyl diphosphate(3-) + Isopentenyl diphosphate → all-trans-Pentaprenyl diphosphate + Diphosphate | cytosol | 2.5.1.81 | g.31991.CDS.217 | -
PPTT: trans-pentaprenyltranstransferase | Isopentenyl diphosphate + all-trans-Pentaprenyl diphosphate → all-trans-Hexaprenyl diphosphate + Diphosphate | cytosol | 2.5.1.- | g.31991.CDS.217 | -
HEXTT: trans-hexaprenyltranstransferase | all-trans-Hexaprenyl diphosphate + Isopentenyl diphosphate → all-trans-Heptaprenyl diphosphate + Diphosphate | cytosol | 2.5.1.- | g.31991.CDS.217 | -
HETT: all-trans-Heptaprenyltransferase | all-trans-Heptaprenyl diphosphate + Isopentenyl diphosphate → all-trans-Octaprenyl diphosphate + Diphosphate | cytosol | - | g.31991.CDS.217 | -